modelSCE_EST (edkerk/pcSecYeastSpecies): Reactions with no subsystem (part 24 of 132)
Organism: Saccharomyces cerevisiae S288C
21264 reactions and 874 genes.

4272. Cytosol non-specific dipeptidase (r_4415)
   H2O + Ala-His -> L-histidine + L-alanine  (vacuole)

4273. Cytosol non-specific dipeptidase (r_4416)
   H2O + Ala-Thr -> L-alanine + L-threonine  (vacuole)

4274. Cytosol non-specific dipeptidase (r_4417)
   H2O + Gly-Asn -> L-asparagine + L-glycine  (vacuole)

4275. Cytosol non-specific dipeptidase (r_4418)
   H2O + Gly-Gln -> L-glutamine + L-glycine  (vacuole)

4276. glycerol-1-phosphate phosphohydrolase (r_4435_1)
   H2O + glycerol 1-phosphate -> phosphate + glycerol  (cytoplasm)
   Genes: GPP1

4277. glycerol-1-phosphate phosphohydrolase (r_4435_2)
   H2O + glycerol 1-phosphate -> phosphate + glycerol  (cytoplasm)
   Genes: GPP2

4278. nucleotide-specific phosphatase (thymidine 5'-monophosphate) (r_4436)
   H2O + thymidine 5'-monophosphate -> phosphate + thymidine  (cytoplasm)

4279. cytosol nonspecific dipeptidase (r_4439)
   H2O + Gly-Glu -> L-glutamate + L-glycine  (vacuole)

4280. arabinose reductase (D-arabinose) (r_4491)
   H+ + NADPH + D-arabinose -> NADP(+) + D-arabinitol  (cytoplasm)

4281. D-arabinitol:NAT 4-oxidoreductase (r_4492)
   NAD + D-arabinitol -> H+ + NADH + D-xylulose  (cytoplasm)

4282. Ketol-acid reductoisomerase, mitochondrial (r_4578)
   NADPH + 2-acetyllactic acid -> H+ + NADP(+) + 3-hydroxy-3-methyl-2-oxobutanoate  (cytoplasm)

4283. a-galactosidase (stachyose) (r_4585)
   H2O + stachyose -> D-galactose + raffinose  (cytoplasm)

4284. galactokinase (r_0458)
   ATP + D-galactose -> H+ + ADP + alpha-D-galactose 1-phosphate  (cytoplasm)
   Genes: GAL1

4285. 2,3''-cyclic-nucleotide 3''-phosphodiesterase (r_4651)
   H2O + Arr_GT_p -> H+ + Arr1p  (cytoplasm)

4286. 2,3''-cyclic-nucleotide 3''-phosphodiesterase (r_4652)
   H2O + Arr1p -> diphosphate + ADP-ribose  (cytoplasm)

4287. ADP-ribose 1''-phosphate phosphatase (EC 3.1.3.84) (EC 3.2.2.-) ([Protein ADP-ribosylglutamate] hydrolase) (r_4157_1_rvs)
   phosphate + ADP-ribose -> H2O + ADP-D-ribose 1''-phosphate  (cytoplasm)
   Genes: POA1

4288. ADP-ribose 1''-phosphate phosphatase (EC 3.1.3.84) (EC 3.2.2.-) ([Protein ADP-ribosylglutamate] hydrolase) (r_4157_1_fwd)
   H2O + ADP-D-ribose 1''-phosphate -> phosphate + ADP-ribose  (cytoplasm)
   Genes: POA1

4289. ADP-ribose 1''-phosphate phosphatase (EC 3.1.3.84) (EC 3.2.2.-) ([Protein ADP-ribosylglutamate] hydrolase) (r_4157_2_rvs)
   phosphate + ADP-ribose -> H2O + ADP-D-ribose 1''-phosphate  (cytoplasm)
   Genes: PDL32

4290. ADP-ribose 1''-phosphate phosphatase (EC 3.1.3.84) (EC 3.2.2.-) ([Protein ADP-ribosylglutamate] hydrolase) (r_4157_2_fwd)
   H2O + ADP-D-ribose 1''-phosphate -> phosphate + ADP-ribose  (cytoplasm)
   Genes: PDL32

4291. ADP-ribose pyrophosphatase (EC 3.6.1.13) (ADP-ribose diphosphatase) (ADP-ribose phosphohydrolase) (Adenosine diphosphoribose pyrophosphatase) (ADPR-PPase) (r_4160_fwd)
   H2O + ADP-ribose -> 2 H+ + AMP + D-ribofuranose 5-phosphate  (cytoplasm)
   Genes: YSA1

4292. ADP-ribose pyrophosphatase (EC 3.6.1.13) (ADP-ribose diphosphatase) (ADP-ribose phosphohydrolase) (Adenosine diphosphoribose pyrophosphatase) (ADPR-PPase) (r_4160_rvs)
   2 H+ + AMP + D-ribofuranose 5-phosphate -> H2O + ADP-ribose  (cytoplasm)
   Genes: YSA1

4293. ADP-ribose diphosphatase (r_4653)
   H2O + ADP-ribose -> 2 H+ + AMP + ribose-5-phosphate  (cytoplasm)

4294. Ubiquitin of protein (r_4668)
   H2O + ATP + Ubiquitin -> H+ + AMP + diphosphate + Ubiquitin_for_Transfer  (cytoplasm)

4295. DAG lipase (1-16:0, 2-26:0), lipid particle (r_4712)
   H2O + diglyceride (1-26:0, 2-16:0) -> H+ + cerotic acid + 1-monoglyceride (16:0)  (lipid particle)
   Genes: TGL3

4296. fatty-acid--CoA ligase (cerotic acid), lipid particle (r_2218_fwd)
   CoA + ATP + cerotic acid -> diphosphate + AMP + hexacosanoyl-CoA  (lipid particle)
   Genes: FAT1

4297. fatty-acid--CoA ligase (cerotic acid), lipid particle (r_2218_rvs)
   diphosphate + AMP + hexacosanoyl-CoA -> CoA + ATP + cerotic acid  (lipid particle)
   Genes: FAT1

4298. r_0271_1_complex_formation
   YLR307W_folding -> r_0271_1_complex  (cytoplasm)

4299. r_0271_2_complex_formation
   YLR308W_folding -> r_0271_2_complex  (cytoplasm)

4300. r_0304_complex_formation
   2 YDR044W_folding -> r_0304_complex  (cytoplasm)

4301. r_0481_1_complex_formation
   YCL035C_folding + 2 YPL091W_folding -> r_0481_1_complex  (cytoplasm)

4302. r_0481_3_complex_formation
   2 YPL091W_folding + YDR513W_folding -> r_0481_3_complex  (cytoplasm)

4303. r_0483_3_fwd_complex_formation
   YCL035C_folding -> r_0483_3_fwd_complex  (cytoplasm)

4304. r_0483_3_rvs_complex_formation
   YCL035C_folding -> r_0483_3_rvs_complex  (cytoplasm)

4305. r_0483_4_fwd_complex_formation
   YDR513W_folding -> r_0483_4_fwd_complex  (cytoplasm)

4306. r_0483_4_rvs_complex_formation
   YDR513W_folding -> r_0483_4_rvs_complex  (cytoplasm)

4307. r_0483_5_fwd_complex_formation
   YIR037W_folding -> r_0483_5_fwd_complex  (cytoplasm)

4308. r_0483_5_rvs_complex_formation
   YIR037W_folding -> r_0483_5_rvs_complex  (cytoplasm)

4309. r_0974_1_complex_formation
   2 YER070W_folding -> r_0974_1_complex  (cytoplasm)

4310. r_0974_3_complex_formation
   2 YIL066C_folding -> r_0974_3_complex  (cytoplasm)

4311. r_0975_1_complex_formation
   2 YER070W_folding -> r_0975_1_complex  (cytoplasm)

4312. r_0975_3_complex_formation
   2 YIL066C_folding -> r_0975_3_complex  (cytoplasm)

4313. r_0976_1_complex_formation
   2 YER070W_folding -> r_0976_1_complex  (cytoplasm)

4314. r_0976_3_complex_formation
   2 YIL066C_folding -> r_0976_3_complex  (cytoplasm)

4315. r_0977_1_complex_formation
   2 YER070W_folding -> r_0977_1_complex  (cytoplasm)

4316. r_0977_3_complex_formation
   2 YIL066C_folding -> r_0977_3_complex  (cytoplasm)

4317. r_0978_1_complex_formation
   2 YER070W_folding -> r_0978_1_complex  (cytoplasm)

4318. r_0978_3_complex_formation
   2 YIL066C_folding -> r_0978_3_complex  (cytoplasm)

4319. r_0979_1_complex_formation
   2 YER070W_folding -> r_0979_1_complex  (cytoplasm)

4320. r_0979_3_complex_formation
   2 YIL066C_folding -> r_0979_3_complex  (cytoplasm)

4321. r_1038_3_complex_formation
   2 YDR353W_folding -> r_1038_3_complex  (cytoplasm)

4322. r_1236_fwd_complex_formation
   YKL188C_folding + YPL147W_folding -> r_1236_fwd_complex  (cytoplasm)

4323. r_1236_rvs_complex_formation
   YKL188C_folding + YPL147W_folding -> r_1236_rvs_complex  (cytoplasm)

4324. r_1771_fwd_complex_formation
   YKL188C_folding + YPL147W_folding -> r_1771_fwd_complex  (cytoplasm)

4325. r_1771_rvs_complex_formation
   YKL188C_folding + YPL147W_folding -> r_1771_rvs_complex  (cytoplasm)

4326. r_1772_fwd_complex_formation
   YKL188C_folding + YPL147W_folding -> r_1772_fwd_complex  (cytoplasm)

4327. r_1772_rvs_complex_formation
   YKL188C_folding + YPL147W_folding -> r_1772_rvs_complex  (cytoplasm)

4328. r_1774_fwd_complex_formation
   YKL188C_folding + YPL147W_folding -> r_1774_fwd_complex  (cytoplasm)

4329. r_1774_rvs_complex_formation
   YKL188C_folding + YPL147W_folding -> r_1774_rvs_complex  (cytoplasm)

4330. r_2219_complex_formation
   YKL188C_folding + YPL147W_folding -> r_2219_complex  (cytoplasm)

4331. r_2220_complex_formation
   YKL188C_folding + YPL147W_folding -> r_2220_complex  (cytoplasm)

4332. r_2221_complex_formation
   YKL188C_folding + YPL147W_folding -> r_2221_complex  (cytoplasm)

4333. r_2222_complex_formation
   YKL188C_folding + YPL147W_folding -> r_2222_complex  (cytoplasm)

4334. r_2223_complex_formation
   YKL188C_folding + YPL147W_folding -> r_2223_complex  (cytoplasm)

4335. r_2224_complex_formation
   YKL188C_folding + YPL147W_folding -> r_2224_complex  (cytoplasm)

4336. r_2225_complex_formation
   YKL188C_folding + YPL147W_folding -> r_2225_complex  (cytoplasm)

4337. r_2226_complex_formation
   YKL188C_folding + YPL147W_folding -> r_2226_complex  (cytoplasm)

4338. r_2227_complex_formation
   YKL188C_folding + YPL147W_folding -> r_2227_complex  (cytoplasm)

4339. r_2228_complex_formation
   YKL188C_folding + YPL147W_folding -> r_2228_complex  (cytoplasm)

4340. r_2231_fwd_complex_formation
   YKL188C_folding + YPL147W_folding -> r_2231_fwd_complex  (cytoplasm)

4341. r_2231_rvs_complex_formation
   YKL188C_folding + YPL147W_folding -> r_2231_rvs_complex  (cytoplasm)

4342. r_2340_3_complex_formation
   YOR081C_folding -> r_2340_3_complex  (cytoplasm)

4343. r_2341_3_complex_formation
   YOR081C_folding -> r_2341_3_complex  (cytoplasm)

4344. r_2342_3_complex_formation
   YOR081C_folding -> r_2342_3_complex  (cytoplasm)

4345. r_2343_3_complex_formation
   YOR081C_folding -> r_2343_3_complex  (cytoplasm)

4346. r_3264_4_complex_formation
   YOR081C_folding -> r_3264_4_complex  (cytoplasm)

4347. r_3265_4_complex_formation
   YOR081C_folding -> r_3265_4_complex  (cytoplasm)

4348. r_3266_4_complex_formation
   YOR081C_folding -> r_3266_4_complex  (cytoplasm)

4349. r_3267_4_complex_formation
   YOR081C_folding -> r_3267_4_complex  (cytoplasm)

4350. r_3268_4_complex_formation
   YOR081C_folding -> r_3268_4_complex  (cytoplasm)

4351. r_3269_4_complex_formation
   YOR081C_folding -> r_3269_4_complex  (cytoplasm)

4352. r_3270_4_complex_formation
   YOR081C_folding -> r_3270_4_complex  (cytoplasm)

4353. r_3271_4_complex_formation
   YOR081C_folding -> r_3271_4_complex  (cytoplasm)

4354. r_3272_4_complex_formation
   YOR081C_folding -> r_3272_4_complex  (cytoplasm)

4355. r_3273_4_complex_formation
   YOR081C_folding -> r_3273_4_complex  (cytoplasm)

4356. r_3274_4_complex_formation
   YOR081C_folding -> r_3274_4_complex  (cytoplasm)

4357. r_3275_4_complex_formation
   YOR081C_folding -> r_3275_4_complex  (cytoplasm)

4358. r_3276_4_complex_formation
   YOR081C_folding -> r_3276_4_complex  (cytoplasm)

4359. r_3277_4_complex_formation
   YOR081C_folding -> r_3277_4_complex  (cytoplasm)

4360. r_3278_4_complex_formation
   YOR081C_folding -> r_3278_4_complex  (cytoplasm)

4361. r_3279_4_complex_formation
   YOR081C_folding -> r_3279_4_complex  (cytoplasm)

4362. r_3280_4_complex_formation
   YOR081C_folding -> r_3280_4_complex  (cytoplasm)

4363. r_3281_4_complex_formation
   YOR081C_folding -> r_3281_4_complex  (cytoplasm)

4364. r_3282_4_complex_formation
   YOR081C_folding -> r_3282_4_complex  (cytoplasm)

4365. r_3283_4_complex_formation
   YOR081C_folding -> r_3283_4_complex  (cytoplasm)

4366. r_3284_4_complex_formation
   YOR081C_folding -> r_3284_4_complex  (cytoplasm)

4367. r_3285_4_complex_formation
   YOR081C_folding -> r_3285_4_complex  (cytoplasm)

4368. r_3286_4_complex_formation
   YOR081C_folding -> r_3286_4_complex  (cytoplasm)

4369. r_3287_4_complex_formation
   YOR081C_folding -> r_3287_4_complex  (cytoplasm)

4370. r_3288_4_complex_formation
   YOR081C_folding -> r_3288_4_complex  (cytoplasm)

4371. r_3289_4_complex_formation
   YOR081C_folding -> r_3289_4_complex  (cytoplasm)

4372. r_3290_4_complex_formation
   YOR081C_folding -> r_3290_4_complex  (cytoplasm)

4373. r_3291_4_complex_formation
   YOR081C_folding -> r_3291_4_complex  (cytoplasm)

4374. r_3292_4_complex_formation
   YOR081C_folding -> r_3292_4_complex  (cytoplasm)

4375. r_3293_4_complex_formation
   YOR081C_folding -> r_3293_4_complex  (cytoplasm)

4376. r_3294_4_complex_formation
   YOR081C_folding -> r_3294_4_complex  (cytoplasm)

4377. r_3295_4_complex_formation
   YOR081C_folding -> r_3295_4_complex  (cytoplasm)

4378. r_4157_2_fwd_complex_formation
   2 YMR087W_folding -> r_4157_2_fwd_complex  (cytoplasm)

4379. r_4157_2_rvs_complex_formation
   2 YMR087W_folding -> r_4157_2_rvs_complex  (cytoplasm)

4380. r_4270_fwd_complex_formation
   2 YJR104C_folding -> r_4270_fwd_complex  (cytoplasm)

4381. r_4270_rvs_complex_formation
   2 YJR104C_folding -> r_4270_rvs_complex  (cytoplasm)

4382. r_4277_2_fwd_complex_formation
   YPR139C_folding -> r_4277_2_fwd_complex  (cytoplasm)

4383. r_4277_2_rvs_complex_formation
   YPR139C_folding -> r_4277_2_rvs_complex  (cytoplasm)

4384. Q0045 folding into m (Q0045_folding_m)
   Q0045_peptide -> Q0045_folding  (mitochondrion)

4385. r_0438_1_complex_formation
   YEL039C_folding [mitochondrion] + Q0045_folding [mitochondrion] + Q0250_folding [mitochondrion] + Q0275_folding [mitochondrion] + YDL067C_folding [mitochondrion] + YGL187C_folding [mitochondrion] + YGL191W_folding [mitochondrion] + YHR051W_folding [mitochondrion] + YIL111W_folding [mitochondrion] + YLR038C_folding [mitochondrion] + 2 YLR395C_folding [mitochondrion] + YMR256C_folding [mitochondrion] -> r_0438_1_complex [cytoplasm]

4386. r_0438_2_complex_formation
   YEL039C_folding [mitochondrion] + Q0045_folding [mitochondrion] + Q0250_folding [mitochondrion] + Q0275_folding [mitochondrion] + YDL067C_folding [mitochondrion] + YGL187C_folding [mitochondrion] + YGL191W_folding [mitochondrion] + YHR051W_folding [mitochondrion] + YLR038C_folding [mitochondrion] + 2 YLR395C_folding [mitochondrion] + YMR256C_folding [mitochondrion] + YNL052W_folding [mitochondrion] -> r_0438_2_complex [cytoplasm]

4387. r_0438_3_complex_formation
   YJR048W_folding [mitochondrion] + Q0045_folding [mitochondrion] + Q0250_folding [mitochondrion] + Q0275_folding [mitochondrion] + YDL067C_folding [mitochondrion] + YGL187C_folding [mitochondrion] + YGL191W_folding [mitochondrion] + YHR051W_folding [mitochondrion] + YIL111W_folding [mitochondrion] + YLR038C_folding [mitochondrion] + 2 YLR395C_folding [mitochondrion] + YMR256C_folding [mitochondrion] -> r_0438_3_complex [cytoplasm]

4388. r_0438_4_complex_formation
   YJR048W_folding [mitochondrion] + Q0045_folding [mitochondrion] + Q0250_folding [mitochondrion] + Q0275_folding [mitochondrion] + YDL067C_folding [mitochondrion] + YGL187C_folding [mitochondrion] + YGL191W_folding [mitochondrion] + YHR051W_folding [mitochondrion] + YLR038C_folding [mitochondrion] + 2 YLR395C_folding [mitochondrion] + YMR256C_folding [mitochondrion] + YNL052W_folding [mitochondrion] -> r_0438_4_complex [cytoplasm]

4389. r_0438_5_complex_formation
   Q0045_folding [mitochondrion] + Q0250_folding [mitochondrion] + Q0275_folding [mitochondrion] + YDL067C_folding [mitochondrion] + YHR116W_folding [cytoplasm] + YDR231C_folding [mitochondrion] + YGR062C_folding [mitochondrion] + YJL003W_folding [mitochondrion] + YPL132W_folding [mitochondrion] + YLL018C_A_folding [cytoplasm] -> r_0438_5_complex [cytoplasm]

4390. Q0045 Misfolding (Q0045_misfold_m)
   Q0045_folding -> Q0045_misfolding  (mitochondrion)

4391. Q0045 Misfolding (Q0045_degradation_misfolding_m)
   Q0045_misfolding -> Q0045_subunit  (mitochondrion)

4392. Q0080 folding into m (Q0080_folding_m)
   Q0080_peptide -> Q0080_folding  (mitochondrion)

4393. r_0226_1_complex_formation
   Q0080_folding [mitochondrion] + Q0085_folding [mitochondrion] + 10 Q0130_folding [mitochondrion] + 3 YBL099W_folding [mitochondrion] + YBR039W_folding [mitochondrion] + YDL004W_folding [mitochondrion] + YDR298C_folding [mitochondrion] + YDR377W_folding [mitochondrion] + 3 YJR121W_folding [mitochondrion] + YKL016C_folding [mitochondrion] + YLR295C_folding [mitochondrion] + YML081C_A_folding [mitochondrion] + YPL078C_folding [mitochondrion] + YPL271W_folding [mitochondrion] + YDR322C_A_folding [mitochondrion] -> r_0226_1_complex [cytoplasm]

4394. r_0226_2_complex_formation
   Q0080_folding [mitochondrion] + Q0085_folding [mitochondrion] + 10 Q0130_folding [mitochondrion] + 3 YBL099W_folding [mitochondrion] + YBR039W_folding [mitochondrion] + YDL004W_folding [mitochondrion] + YDR298C_folding [mitochondrion] + YDR377W_folding [mitochondrion] + 3 YJR121W_folding [mitochondrion] + YKL016C_folding [mitochondrion] + YLR295C_folding [mitochondrion] + YML081C_A_folding [mitochondrion] + YPL078C_folding [mitochondrion] + YPL271W_folding [mitochondrion] + YPR020W_folding [mitochondrion] -> r_0226_2_complex [cytoplasm]

4395. r_0226_3_complex_formation
   Q0080_folding [mitochondrion] + Q0085_folding [mitochondrion] + 10 Q0130_folding [mitochondrion] + 3 YBL099W_folding [mitochondrion] + YBR039W_folding [mitochondrion] + YDL004W_folding [mitochondrion] + YDR298C_folding [mitochondrion] + YDR377W_folding [mitochondrion] + 3 YJR121W_folding [mitochondrion] + YKL016C_folding [mitochondrion] + YLR295C_folding [mitochondrion] + YML081C_A_folding [mitochondrion] + YPL078C_folding [mitochondrion] + YPL271W_folding [mitochondrion] + YDR322C_A_folding [mitochondrion] + 2 YOL077W_A_folding [mitochondrion] + YCL005W_A_folding [vacuolar membrane] + YJL180C_folding [mitochondrion] + YLR393W_folding [mitochondrion] + YNL315C_folding [mitochondrion] -> r_0226_3_complex [cytoplasm]

4396. Q0080 Misfolding (Q0080_misfold_m)
   Q0080_folding -> Q0080_misfolding  (mitochondrion)

4397. Q0080 Misfolding (Q0080_degradation_misfolding_m)
   Q0080_misfolding -> Q0080_subunit  (mitochondrion)

4398. Q0085 folding into m (Q0085_folding_m)
   Q0085_peptide -> Q0085_folding  (mitochondrion)

4399. Q0085 Misfolding (Q0085_misfold_m)
   Q0085_folding -> Q0085_misfolding  (mitochondrion)

4400. Q0085 Misfolding (Q0085_degradation_misfolding_m)
   Q0085_misfolding -> Q0085_subunit  (mitochondrion)

4401. Q0105 folding into m (Q0105_folding_m)
   Q0105_peptide -> Q0105_folding  (mitochondrion)

4402. r_0439_1_complex_formation
   YEL039C_folding [mitochondrion] + Q0105_folding [mitochondrion] + YBL045C_folding [mitochondrion] + YDR529C_folding [mitochondrion] + YEL024W_folding [mitochondrion] + YFR033C_folding [mitochondrion] + YGR183C_folding [mitochondrion] + YHR001W_A_folding [mitochondrion] + YJL166W_folding [mitochondrion] + YOR065W_folding [mitochondrion] + YPR191W_folding [mitochondrion] -> r_0439_1_complex [cytoplasm]

4403. r_0439_2_complex_formation
   YJR048W_folding [mitochondrion] + Q0105_folding [mitochondrion] + YBL045C_folding [mitochondrion] + YDR529C_folding [mitochondrion] + YEL024W_folding [mitochondrion] + YFR033C_folding [mitochondrion] + YGR183C_folding [mitochondrion] + YHR001W_A_folding [mitochondrion] + YJL166W_folding [mitochondrion] + YOR065W_folding [mitochondrion] + YPR191W_folding [mitochondrion] -> r_0439_2_complex [cytoplasm]

4404. Q0105 Misfolding (Q0105_misfold_m)
   Q0105_folding -> Q0105_misfolding  (mitochondrion)

4405. Q0105 Misfolding (Q0105_degradation_misfolding_m)
   Q0105_misfolding -> Q0105_subunit  (mitochondrion)

4406. Q0130 folding into m (Q0130_folding_m)
   Q0130_peptide -> Q0130_folding  (mitochondrion)

4407. Q0130 Misfolding (Q0130_misfold_m)
   Q0130_folding -> Q0130_misfolding  (mitochondrion)

4408. Q0130 Misfolding (Q0130_degradation_misfolding_m)
   Q0130_misfolding -> Q0130_subunit  (mitochondrion)

4409. Q0250 folding into m (Q0250_folding_m)
   Q0250_peptide -> Q0250_folding  (mitochondrion)

4410. Q0250 Misfolding (Q0250_misfold_m)
   Q0250_folding -> Q0250_misfolding  (mitochondrion)

4411. Q0250 Misfolding (Q0250_degradation_misfolding_m)
   Q0250_misfolding -> Q0250_subunit  (mitochondrion)

4412. Q0275 folding into m (Q0275_folding_m)
   Q0275_peptide -> Q0275_folding  (mitochondrion)

4413. Q0275 Misfolding (Q0275_misfold_m)
   Q0275_folding -> Q0275_misfolding  (mitochondrion)

4414. Q0275 Misfolding (Q0275_degradation_misfolding_m)
   Q0275_misfolding -> Q0275_subunit  (mitochondrion)

4415. YAL022C ERAD misfold sec Kar2p complex (YAL022C_misfold_ERAD_sec_Kar2p_complex)
   13 H2O + 13 ATP + YAL022C -> 13 H+ + 13 phosphate + 13 ADP + YAL022C_misf  (endoplasmic reticulum)

4416. YAL022C_ERAD2B
   YAL022C_misf -> YAL022C_misf_G1  (endoplasmic reticulum)

4417. YAL022C_ER no real function3 (YAL022C_ERAD3B)
   YAL022C_misf_G1 -> YAL022C_misf_G2  (endoplasmic reticulum)

4418. YAL022C_ER no real function4 (YAL022C_ERAD4B)
   YAL022C_misf_G2 -> YAL022C_misf_G3  (endoplasmic reticulum)

4419. YAL022C_GPImisfoldII (YAL022C_ERAD5B)
   YAL022C_misf_G3 -> YAL022C_misf_G4  (endoplasmic reticulum)

4420. YAL022C_Survaliancecplx formation of misfoled protein_Yos9p_Hrd3p_Hrd1p_Usa1p_Der1p (YAL022C_ERADL_sec_Cue1p_Ubc6p_Ubc7p_Yos9p_Hrd1p_Hrd3p_Der1p_Usa1p_complex)
   YAL022C_misf_G4 -> YAL022C_misf_G5  (endoplasmic reticulum)

4421. YAL022C_cycle_accumulation
   YAL022C_misf -> YAL022C_misf2  (endoplasmic reticulum)

4422. YAL022C cycle accumulation sec acc kar2p complex (YAL022C_cycle_accumulation_sec_acc_Kar2p_complex)
   130 H2O + 130 ATP + YAL022C_misf2 -> 130 H+ + 130 phosphate + 130 ADP + YAL022C_misfolding_acc  (endoplasmic reticulum)

4423. YAL022C ERAD sec Dsk2p Rad23p Uba1p complex (YAL022C_ERAD7C_sec_Dsk2p_Rad23p_Uba1p_complex)
   YAL022C_misf_G6 -> YAL022C_misfolding  (cytoplasm)

4424. YAL022C_degradation_misfolding_c
   YAL022C_misfolding -> YAL022C_subunit  (cytoplasm)

4425. r_YAL022C_subunit_degradation
   672 H2O + 672 ATP + YAL022C_subunit -> 672 H+ + 672 phosphate + 32 L-glutamate + 20 L-methionine + 26 L-alanine + 12 L-glutamine + 672 ADP + 25 L-aspartate + 29 L-glycine + 18 L-arginine + 23 L-asparagine + 48 L-serine + 4 L-cysteine + 9 L-histidine + 44 L-isoleucine + 16 L-proline + 36 L-threonine + 8 L-tryptophan + 15 L-tyrosine + 51 L-leucine + 20 L-lysine + 40 L-phenylalanine + 42 L-valine  (cytoplasm)

4426. YAL022C_COPII_TransM_ERGL1B_sec_Sec12p_Sar1p_Sec23p_Sec24p_Bet1p_Bos1p_complex Pre budding complex forming for soluble proteins (YAL022C_COPII_TransM_ERGL1B_sec_Sec12p_Sar1p_Sec23p_Sec24p_Bet1p_Bos1p_complex)
   H2O + GTP + YAL022C -> H+ + phosphate + GDP + YAL022C_COP_coated  (endoplasmic reticulum)

4427. YAL022C Mature (YAL022C_Mature)
   YAL022C -> YAL022C_mature  (Golgi)

4428. YAL023C_degradation_misfolding_c
   YAL023C_misfolding -> YAL023C_subunit  (cytoplasm)

4429. r_YAL023C_subunit_degradation
   986 H2O + 986 ATP + YAL023C_subunit -> 986 H+ + 986 phosphate + 30 L-glutamate + 25 L-methionine + 45 L-alanine + 22 L-glutamine + 986 ADP + 36 L-aspartate + 50 L-glycine + 33 L-arginine + 37 L-asparagine + 67 L-serine + 11 L-cysteine + 21 L-histidine + 39 L-isoleucine + 35 L-proline + 37 L-threonine + 27 L-tryptophan + 34 L-tyrosine + 79 L-leucine + 34 L-lysine + 51 L-phenylalanine + 47 L-valine  (cytoplasm)

4430. YAL023C M8 GLNG Golgi N linked glycosylation I sec Och1p complex (YAL023C_GLNG_Golgi_N_linked_glycosylation_I_sec_Och1p_complex)
   3 GDP-alpha-D-mannose + YAL023C_M8 -> 3 GDP + YAL023C_M8_GNG_G1  (Golgi)

4431. YAL023C M8 GLNG Golgi N linked glycosylation II sec MPOLI complex (YAL023C_GLNG_Golgi_N_linked_glycosylation_II_sec_MPOLI_complex)
   27 GDP-alpha-D-mannose + YAL023C_M8_GNG_G1 -> 27 GDP + YAL023C_M8_GNG_G2  (Golgi)

4432. YAL023C M8 GLNG Golgi N linked glycosylation III sec MPoLII complex (YAL023C_GLNG_Golgi_N_linked_glycosylation_III_sec_MPoLII_complex)
   90 GDP-alpha-D-mannose + YAL023C_M8_GNG_G2 -> 90 GDP + YAL023C_M8_GNG_G3  (Golgi)

4433. YAL023C M8 GLNG Golgi N linked glycosylation II sec Mnn1p Mnn2p Mnn5p complex (YAL023C_GLNG_Golgi_N_linked_glycosylation_II_sec_Mnn1p_Mnn2p_Mnn5p_complex)
   3 GDP-alpha-D-mannose + YAL023C_M8_GNG_G3 -> 3 GDP + YAL023C_M8_GNG_G4  (Golgi)

4434. YAL023C_M8_GNG_G4 Mature (YAL023C_Mature)
   YAL023C_M8_GNG_G4 -> YAL023C_M8_GNG_G4_mature  (Golgi)

4435. YAL026C ERAD misfold sec Kar2p complex (YAL026C_misfold_ERAD_sec_Kar2p_complex)
   34 H2O + 34 ATP + YAL026C -> 34 H+ + 34 phosphate + 34 ADP + YAL026C_misf  (endoplasmic reticulum)

4436. YAL026C_ERAD2B
   YAL026C_misf -> YAL026C_misf_G1  (endoplasmic reticulum)

4437. YAL026C_ER no real function3 (YAL026C_ERAD3B)
   YAL026C_misf_G1 -> YAL026C_misf_G2  (endoplasmic reticulum)

4438. YAL026C_ER no real function4 (YAL026C_ERAD4B)
   YAL026C_misf_G2 -> YAL026C_misf_G3  (endoplasmic reticulum)

4439. YAL026C_GPImisfoldII (YAL026C_ERAD5B)
   YAL026C_misf_G3 -> YAL026C_misf_G4  (endoplasmic reticulum)

4440. YAL026C_Survaliancecplx formation of misfoled protein_Yos9p_Hrd3p_Hrd1p_Usa1p_Der1p (YAL026C_ERADL_sec_Cue1p_Ubc6p_Ubc7p_Yos9p_Hrd1p_Hrd3p_Der1p_Usa1p_complex)
   YAL026C_misf_G4 -> YAL026C_misf_G5  (endoplasmic reticulum)

4441. YAL026C_cycle_accumulation
   YAL026C_misf -> YAL026C_misf2  (endoplasmic reticulum)

4442. YAL026C cycle accumulation sec acc kar2p complex (YAL026C_cycle_accumulation_sec_acc_Kar2p_complex)
   340 H2O + 340 ATP + YAL026C_misf2 -> 340 H+ + 340 phosphate + 340 ADP + YAL026C_misfolding_acc  (endoplasmic reticulum)

4443. YAL026C ERAD sec Dsk2p Rad23p Uba1p complex (YAL026C_ERAD7C_sec_Dsk2p_Rad23p_Uba1p_complex)
   YAL026C_misf_G6 -> YAL026C_misfolding  (cytoplasm)

4444. YAL026C_degradation_misfolding_c
   YAL026C_misfolding -> YAL026C_subunit  (cytoplasm)

4445. r_YAL026C_subunit_degradation
   1761 H2O + 1761 ATP + YAL026C_subunit -> 1761 H+ + 1761 phosphate + 89 L-glutamate + 29 L-methionine + 87 L-alanine + 47 L-glutamine + 1761 ADP + 85 L-aspartate + 76 L-glycine + 58 L-arginine + 82 L-asparagine + 97 L-serine + 13 L-cysteine + 27 L-histidine + 109 L-isoleucine + 45 L-proline + 84 L-threonine + 18 L-tryptophan + 52 L-tyrosine + 126 L-leucine + 78 L-lysine + 79 L-phenylalanine + 75 L-valine  (cytoplasm)

4446. YAL026C_COPII_TransM_ERGL1B_sec_Sec12p_Sar1p_Sec23p_Sec24p_Bet1p_Bos1p_complex Pre budding complex forming for soluble proteins (YAL026C_COPII_TransM_ERGL1B_sec_Sec12p_Sar1p_Sec23p_Sec24p_Bet1p_Bos1p_complex)
   H2O + GTP + YAL026C -> H+ + phosphate + GDP + YAL026C_COP_coated  (endoplasmic reticulum)

4447. YAL026C Mature (YAL026C_Mature)
   YAL026C -> YAL026C_mature  (Golgi)

4448. YAL026C mature transportFromGolgiToOthercompartment (YAL026C_transportFromGolgiToOthercompartment)
   YAL026C_mature -> YAL026C_folding  (Golgi)

4449. YAL039C folding into m (YAL039C_folding_m)
   YAL039C_peptide -> YAL039C_folding  (mitochondrion)

4450. YAL039C Misfolding (YAL039C_misfold_m)
   YAL039C_folding -> YAL039C_misfolding  (mitochondrion)

4451. YAL039C Misfolding (YAL039C_degradation_misfolding_m)
   YAL039C_misfolding -> YAL039C_subunit  (mitochondrion)

4452. YAL044C folding into m (YAL044C_folding_m)
   YAL044C_peptide -> YAL044C_folding  (mitochondrion)

4453. YAL044C Misfolding (YAL044C_misfold_m)
   YAL044C_folding -> YAL044C_misfolding  (mitochondrion)

4454. YAL044C Misfolding (YAL044C_degradation_misfolding_m)
   YAL044C_misfolding -> YAL044C_subunit  (mitochondrion)

4455. YAL053W_degradation_misfolding_c
   YAL053W_misfolding -> YAL053W_subunit  (cytoplasm)

4456. r_YAL053W_subunit_degradation
   989 H2O + 989 ATP + YAL053W_subunit -> 989 H+ + 989 phosphate + 23 L-glutamate + 15 L-methionine + 61 L-alanine + 30 L-glutamine + 989 ADP + 36 L-aspartate + 29 L-glycine + 26 L-arginine + 57 L-asparagine + 71 L-serine + 7 L-cysteine + 5 L-histidine + 50 L-isoleucine + 26 L-proline + 53 L-threonine + 9 L-tryptophan + 27 L-tyrosine + 81 L-leucine + 35 L-lysine + 59 L-phenylalanine + 62 L-valine  (cytoplasm)

4457. YAL053W M8 GLNG Golgi N linked glycosylation I sec Och1p complex (YAL053W_GLNG_Golgi_N_linked_glycosylation_I_sec_Och1p_complex)
   5 GDP-alpha-D-mannose + YAL053W_M8 -> 5 GDP + YAL053W_M8_GNG_G1  (Golgi)

4458. YAL053W M8 GLNG Golgi N linked glycosylation II sec MPOLI complex (YAL053W_GLNG_Golgi_N_linked_glycosylation_II_sec_MPOLI_complex)
   45 GDP-alpha-D-mannose + YAL053W_M8_GNG_G1 -> 45 GDP + YAL053W_M8_GNG_G2  (Golgi)

4459. YAL053W M8 GLNG Golgi N linked glycosylation III sec MPoLII complex (YAL053W_GLNG_Golgi_N_linked_glycosylation_III_sec_MPoLII_complex)
   150 GDP-alpha-D-mannose + YAL053W_M8_GNG_G2 -> 150 GDP + YAL053W_M8_GNG_G3  (Golgi)

4460. YAL053W M8 GLNG Golgi N linked glycosylation II sec Mnn1p Mnn2p Mnn5p complex (YAL053W_GLNG_Golgi_N_linked_glycosylation_II_sec_Mnn1p_Mnn2p_Mnn5p_complex)
   5 GDP-alpha-D-mannose + YAL053W_M8_GNG_G3 -> 5 GDP + YAL053W_M8_GNG_G4  (Golgi)

4461. YAL053W_M8_GNG_G4 Mature (YAL053W_Mature)
   YAL053W_M8_GNG_G4 -> YAL053W_M8_GNG_G4_mature  (Golgi)

4462. YAL062W folding into n (YAL062W_folding_n)
   YAL062W_peptide -> YAL062W_folding  (nucleus)

4463. YAL062W Misfolding (YAL062W_misfold_n)
   YAL062W_folding -> YAL062W_misfolding  (nucleus)

4464. YAL062W Misfolding (YAL062W_degradation_misfolding_n)
   YAL062W_misfolding -> YAL062W_subunit  (nucleus)

4465. YAR015W folding into n (YAR015W_folding_n)
   YAR015W_peptide -> YAR015W_folding  (nucleus)

4466. YAR015W Misfolding (YAR015W_misfold_n)
   YAR015W_folding -> YAR015W_misfolding  (nucleus)

4467. YAR015W Misfolding (YAR015W_degradation_misfolding_n)
   YAR015W_misfolding -> YAR015W_subunit  (nucleus)

4468. YAR035W folding into m (YAR035W_folding_m)
   YAR035W_peptide -> YAR035W_folding  (mitochondrion)

4469. YAR035W Misfolding (YAR035W_misfold_m)
   YAR035W_folding -> YAR035W_misfolding  (mitochondrion)

4470. YAR035W Misfolding (YAR035W_degradation_misfolding_m)
   YAR035W_misfolding -> YAR035W_subunit  (mitochondrion)

4471. YAR071W_degradation_misfolding_c
   YAR071W_misfolding -> YAR071W_subunit  (cytoplasm)

4472. r_YAR071W_subunit_degradation
   585 H2O + 585 ATP + YAR071W_subunit -> 585 H+ + 585 phosphate + 24 L-glutamate + 8 L-methionine + 25 L-alanine + 15 L-glutamine + 585 ADP + 34 L-aspartate + 29 L-glycine + 15 L-arginine + 32 L-asparagine + 36 L-serine + 9 L-cysteine + 9 L-histidine + 22 L-isoleucine + 13 L-proline + 37 L-threonine + 7 L-tryptophan + 27 L-tyrosine + 32 L-leucine + 25 L-lysine + 26 L-phenylalanine + 26 L-valine  (cytoplasm)

4473. YAR071W M8 GLNG Golgi N linked glycosylation I sec Och1p complex (YAR071W_GLNG_Golgi_N_linked_glycosylation_I_sec_Och1p_complex)
   10 GDP-alpha-D-mannose + YAR071W_M8 -> 10 GDP + YAR071W_M8_GNG_G1  (Golgi)

4474. YAR071W M8 GLNG Golgi N linked glycosylation II sec MPOLI complex (YAR071W_GLNG_Golgi_N_linked_glycosylation_II_sec_MPOLI_complex)
   90 GDP-alpha-D-mannose + YAR071W_M8_GNG_G1 -> 90 GDP + YAR071W_M8_GNG_G2  (Golgi)

4475. YAR071W M8 GLNG Golgi N linked glycosylation III sec MPoLII complex (YAR071W_GLNG_Golgi_N_linked_glycosylation_III_sec_MPoLII_complex)
   300 GDP-alpha-D-mannose + YAR071W_M8_GNG_G2 -> 300 GDP + YAR071W_M8_GNG_G3  (Golgi)

4476. YAR071W M8 GLNG Golgi N linked glycosylation II sec Mnn1p Mnn2p Mnn5p complex (YAR071W_GLNG_Golgi_N_linked_glycosylation_II_sec_Mnn1p_Mnn2p_Mnn5p_complex)
   10 GDP-alpha-D-mannose + YAR071W_M8_GNG_G3 -> 10 GDP + YAR071W_M8_GNG_G4  (Golgi)

4477. YAR071W_M8_GNG_G4 Mature (YAR071W_Mature)
   YAR071W_M8_GNG_G4 -> YAR071W_M8_GNG_G4_mature  (Golgi)

4478. YBL011W ERAD misfold sec Kar2p complex (YBL011W_misfold_ERAD_sec_Kar2p_complex)
   19 H2O + 19 ATP + YBL011W -> 19 H+ + 19 phosphate + 19 ADP + YBL011W_misf  (endoplasmic reticulum)

4479. YBL011W_ERAD2B
   YBL011W_misf -> YBL011W_misf_G1  (endoplasmic reticulum)

4480. YBL011W_ER no real function3 (YBL011W_ERAD3B)
   YBL011W_misf_G1 -> YBL011W_misf_G2  (endoplasmic reticulum)

4481. YBL011W_ER no real function4 (YBL011W_ERAD4B)
   YBL011W_misf_G2 -> YBL011W_misf_G3  (endoplasmic reticulum)

4482. YBL011W_GPImisfoldII (YBL011W_ERAD5B)
   YBL011W_misf_G3 -> YBL011W_misf_G4  (endoplasmic reticulum)

4483. YBL011W sec Cue1p Ubc6p Ubc7p Hrd1p Hrd3p Der1p complex (YBL011W_ERADM_sec_Cue1p_Ubc6p_Ubc7p_Hrd1p_Hrd3p_Der1p_complex)
   YBL011W_misf_G4 -> YBL011W_misf_G5  (endoplasmic reticulum)

4484. YBL011W_ERADM2_sec_Cue1p_Ubc6p_Ubc7p_Doa10p_complex
   YBL011W_misf_G4 -> YBL011W_misf_G5  (endoplasmic reticulum)

4485. YBL011W_cycle_accumulation
   YBL011W_misf -> YBL011W_misf2  (endoplasmic reticulum)

4486. YBL011W cycle accumulation sec acc kar2p complex (YBL011W_cycle_accumulation_sec_acc_Kar2p_complex)
   190 H2O + 190 ATP + YBL011W_misf2 -> 190 H+ + 190 phosphate + 190 ADP + YBL011W_misfolding_acc  (endoplasmic reticulum)

4487. YBL011W ERAD sec Dsk2p Rad23p Uba1p complex (YBL011W_ERAD7C_sec_Dsk2p_Rad23p_Uba1p_complex)
   YBL011W_misf_G6 -> YBL011W_misfolding  (cytoplasm)

4488. YBL011W_degradation_misfolding_c
   YBL011W_misfolding -> YBL011W_subunit  (cytoplasm)

4489. r_YBL011W_subunit_degradation
   986 H2O + 986 ATP + YBL011W_subunit -> 986 H+ + 986 phosphate + 63 L-glutamate + 20 L-methionine + 50 L-alanine + 21 L-glutamine + 986 ADP + 36 L-aspartate + 38 L-glycine + 38 L-arginine + 33 L-asparagine + 64 L-serine + 9 L-cysteine + 19 L-histidine + 55 L-isoleucine + 37 L-proline + 37 L-threonine + 4 L-tryptophan + 24 L-tyrosine + 65 L-leucine + 59 L-lysine + 38 L-phenylalanine + 50 L-valine  (cytoplasm)

4490. YBL011W_COPII_TransM_ERGL1B_sec_Sec12p_Sar1p_Sec23p_Sec24p_Bet1p_Bos1p_complex Pre budding complex forming for soluble proteins (YBL011W_COPII_TransM_ERGL1B_sec_Sec12p_Sar1p_Sec23p_Sec24p_Bet1p_Bos1p_complex)
   H2O + GTP + YBL011W -> H+ + phosphate + GDP + YBL011W_COP_coated  (endoplasmic reticulum)

4491. YBL011W Mature (YBL011W_Mature)
   YBL011W -> YBL011W_mature  (Golgi)

4492. YBL013W folding into m (YBL013W_folding_m)
   YBL013W_peptide -> YBL013W_folding  (mitochondrion)

4493. YBL013W Misfolding (YBL013W_misfold_m)
   YBL013W_folding -> YBL013W_misfolding  (mitochondrion)

4494. YBL013W Misfolding (YBL013W_degradation_misfolding_m)
   YBL013W_misfolding -> YBL013W_subunit  (mitochondrion)

4495. YBL020W ERAD misfold sec Kar2p complex (YBL020W_misfold_ERAD_sec_Kar2p_complex)
   14 H2O + 14 ATP + YBL020W -> 14 H+ + 14 phosphate + 14 ADP + YBL020W_misf  (endoplasmic reticulum)

4496. YBL020W_ERAD2B
   YBL020W_misf -> YBL020W_misf_G1  (endoplasmic reticulum)

4497. YBL020W_ER no real function3 (YBL020W_ERAD3B)
   YBL020W_misf_G1 -> YBL020W_misf_G2  (endoplasmic reticulum)

4498. YBL020W_ER no real function4 (YBL020W_ERAD4B)
   YBL020W_misf_G2 -> YBL020W_misf_G3  (endoplasmic reticulum)

4499. YBL020W_GPImisfoldII (YBL020W_ERAD5B)
   YBL020W_misf_G3 -> YBL020W_misf_G4  (endoplasmic reticulum)

4500. YBL020W sec Cue1p Ubc6p Ubc7p Hrd1p Hrd3p Der1p complex (YBL020W_ERADM_sec_Cue1p_Ubc6p_Ubc7p_Hrd1p_Hrd3p_Der1p_complex)
   YBL020W_misf_G4 -> YBL020W_misf_G5  (endoplasmic reticulum)

4501. YBL020W_ERADM2_sec_Cue1p_Ubc6p_Ubc7p_Doa10p_complex
   YBL020W_misf_G4 -> YBL020W_misf_G5  (endoplasmic reticulum)

4502. YBL020W_cycle_accumulation
   YBL020W_misf -> YBL020W_misf2  (endoplasmic reticulum)

4503. YBL020W cycle accumulation sec acc kar2p complex (YBL020W_cycle_accumulation_sec_acc_Kar2p_complex)
   140 H2O + 140 ATP + YBL020W_misf2 -> 140 H+ + 140 phosphate + 140 ADP + YBL020W_misfolding_acc  (endoplasmic reticulum)

4504. YBL020W ERAD sec Dsk2p Rad23p Uba1p complex (YBL020W_ERAD7C_sec_Dsk2p_Rad23p_Uba1p_complex)
   YBL020W_misf_G6 -> YBL020W_misfolding  (cytoplasm)

4505. YBL020W_degradation_misfolding_c
   YBL020W_misfolding -> YBL020W_subunit  (cytoplasm)

4506. r_YBL020W_subunit_degradation
   718 H2O + 718 ATP + YBL020W_subunit -> 718 H+ + 718 phosphate + 22 L-glutamate + 10 L-methionine + 27 L-alanine + 19 L-glutamine + 718 ADP + 17 L-aspartate + 26 L-glycine + 21 L-arginine + 29 L-asparagine + 44 L-serine + 7 L-cysteine + 7 L-histidine + 56 L-isoleucine + 12 L-proline + 29 L-threonine + 9 L-tryptophan + 23 L-tyrosine + 79 L-leucine + 31 L-lysine + 55 L-phenylalanine + 31 L-valine  (cytoplasm)

4507. YBL020W_COPII_TransM_ERGL1B_sec_Sec12p_Sar1p_Sec23p_Sec24p_Bet1p_Bos1p_complex Pre budding complex forming for soluble proteins (YBL020W_COPII_TransM_ERGL1B_sec_Sec12p_Sar1p_Sec23p_Sec24p_Bet1p_Bos1p_complex)
   H2O + GTP + YBL020W -> H+ + phosphate + GDP + YBL020W_COP_coated  (endoplasmic reticulum)

4508. YBL020W Mature (YBL020W_Mature)
   YBL020W -> YBL020W_mature  (Golgi)

4509. YBL030C folding into m (YBL030C_folding_m)
   YBL030C_peptide -> YBL030C_folding  (mitochondrion)

4510. YBL030C Misfolding (YBL030C_misfold_m)
   YBL030C_folding -> YBL030C_misfolding  (mitochondrion)

4511. YBL030C Misfolding (YBL030C_degradation_misfolding_m)
   YBL030C_misfolding -> YBL030C_subunit  (mitochondrion)

4512. YBL033C folding into n (YBL033C_folding_n)
   YBL033C_peptide -> YBL033C_folding  (nucleus)

4513. YBL033C Misfolding (YBL033C_misfold_n)
   YBL033C_folding -> YBL033C_misfolding  (nucleus)

4514. YBL033C Misfolding (YBL033C_degradation_misfolding_n)
   YBL033C_misfolding -> YBL033C_subunit  (nucleus)

4515. YBL039C folding into v (YBL039C_folding_v)
   YBL039C_peptide -> YBL039C_folding  (vacuole)

4516. YBL039C Misfolding (YBL039C_misfold_v)
   YBL039C_folding -> YBL039C_misfolding  (vacuole)

4517. YBL039C Misfolding (YBL039C_degradation_misfolding_v)
   YBL039C_misfolding -> YBL039C_subunit  (vacuole)

4518. YBL042C ERAD misfold sec Kar2p complex (YBL042C_misfold_ERAD_sec_Kar2p_complex)
   16 H2O + 16 ATP + YBL042C -> 16 H+ + 16 phosphate + 16 ADP + YBL042C_misf  (endoplasmic reticulum)

4519. YBL042C_ERAD2B
   YBL042C_misf -> YBL042C_misf_G1  (endoplasmic reticulum)

4520. YBL042C_ER no real function3 (YBL042C_ERAD3B)
   YBL042C_misf_G1 -> YBL042C_misf_G2  (endoplasmic reticulum)

4521. YBL042C_ER no real function4 (YBL042C_ERAD4B)
   YBL042C_misf_G2 -> YBL042C_misf_G3  (endoplasmic reticulum)

4522. YBL042C_GPImisfoldII (YBL042C_ERAD5B)
   YBL042C_misf_G3 -> YBL042C_misf_G4  (endoplasmic reticulum)

4523. YBL042C_Survaliancecplx formation of misfoled protein_Yos9p_Hrd3p_Hrd1p_Usa1p_Der1p (YBL042C_ERADL_sec_Cue1p_Ubc6p_Ubc7p_Yos9p_Hrd1p_Hrd3p_Der1p_Usa1p_complex)
   YBL042C_misf_G4 -> YBL042C_misf_G5  (endoplasmic reticulum)

4524. YBL042C_cycle_accumulation
   YBL042C_misf -> YBL042C_misf2  (endoplasmic reticulum)

4525. YBL042C cycle accumulation sec acc kar2p complex (YBL042C_cycle_accumulation_sec_acc_Kar2p_complex)
   160 H2O + 160 ATP + YBL042C_misf2 -> 160 H+ + 160 phosphate + 160 ADP + YBL042C_misfolding_acc  (endoplasmic reticulum)

4526. YBL042C ERAD sec Dsk2p Rad23p Uba1p complex (YBL042C_ERAD7C_sec_Dsk2p_Rad23p_Uba1p_complex)
   YBL042C_misf_G6 -> YBL042C_misfolding  (cytoplasm)

4527. YBL042C_degradation_misfolding_c
   YBL042C_misfolding -> YBL042C_subunit  (cytoplasm)

4528. r_YBL042C_subunit_degradation
   830 H2O + 830 ATP + YBL042C_subunit -> 830 H+ + 830 phosphate + 24 L-glutamate + 11 L-methionine + 49 L-alanine + 11 L-glutamine + 830 ADP + 30 L-aspartate + 41 L-glycine + 21 L-arginine + 35 L-asparagine + 52 L-serine + 11 L-cysteine + 5 L-histidine + 58 L-isoleucine + 22 L-proline + 40 L-threonine + 20 L-tryptophan + 36 L-tyrosine + 56 L-leucine + 34 L-lysine + 43 L-phenylalanine + 41 L-valine  (cytoplasm)

4529. YBL042C_COPII_TransM_ERGL1B_sec_Sec12p_Sar1p_Sec23p_Sec24p_Bet1p_Bos1p_complex Pre budding complex forming for soluble proteins (YBL042C_COPII_TransM_ERGL1B_sec_Sec12p_Sar1p_Sec23p_Sec24p_Bet1p_Bos1p_complex)
   H2O + GTP + YBL042C -> H+ + phosphate + GDP + YBL042C_COP_coated  (endoplasmic reticulum)